# Carbon metabolism - Xenia sp. Carnegie-2017 (soft corals)
KEGG pathway xen01200
Organism: Xenia sp. Carnegie-2017 (soft corals) (Eukaryotes > Animals > other Eumetazoa > Cnidarians)
Projected from a reference pathway through KEGG orthologs, so not all of it need apply to this organism.
Only part of this genome's gene assignments is listed here.
Class: Pathway map

[Glycolysis (Embden-Meyerhof pathway), glucose => pyruvate (module M00001, complete in this genome)]
1) alpha-D-Glucose => alpha-D-Glucose 6-phosphate. ATP + alpha-D-Glucose <=> ADP + alpha-D-Glucose 6-phosphate (R01786, EC 2.7.1.1). Catalysed by hexokinase: 124445024. Alternatively: alpha-D-Glucose + ADP <=> alpha-D-Glucose 6-phosphate + AMP (R09085, EC 2.7.1.147). Catalysed by ADP-dependent glucokinase: 124454711.
2) alpha-D-Glucose 6-phosphate <=> D-Fructose 6-phosphate (R13199, EC 5.3.1.9). Catalysed by glucose-6-phosphate isomerase: 124436373.
3) D-Fructose 6-phosphate => D-Fructose 1,6-bisphosphate. ATP + D-Fructose 6-phosphate <=> ADP + D-Fructose 1,6-bisphosphate (R00756, EC 2.7.1.11). Catalysed by 6-phosphofructokinase 1: 124458031.
4) D-Fructose 1,6-bisphosphate <=> Glycerone phosphate + D-Glyceraldehyde 3-phosphate (R01068, EC 4.1.2.13). Catalysed by fructose-bisphosphate aldolase, class I: 124434917.
5) Glycerone phosphate <=> D-Glyceraldehyde 3-phosphate. D-Glyceraldehyde 3-phosphate <=> Glycerone phosphate (R01015, EC 5.3.1.1). Catalysed by triosephosphate isomerase (TIM): 124443624.
6) D-Glyceraldehyde 3-phosphate <=> 3-Phospho-D-glyceroyl phosphate. D-Glyceraldehyde 3-phosphate + Orthophosphate + NAD+ <=> 3-Phospho-D-glyceroyl phosphate + NADH + H+ (R01061, EC 1.2.1.12). Catalysed by glyceraldehyde 3-phosphate dehydrogenase (phosphorylating): 124444927.
7) 3-Phospho-D-glyceroyl phosphate <=> 3-Phospho-D-glycerate. ATP + 3-Phospho-D-glycerate <=> ADP + 3-Phospho-D-glyceroyl phosphate (R01512, EC 2.7.2.3). Catalysed by phosphoglycerate kinase: 124445642.
8) 3-Phospho-D-glycerate <=> 2-Phospho-D-glycerate. 2-Phospho-D-glycerate <=> 3-Phospho-D-glycerate (R01518, EC 5.4.2.12). Catalysed by 2,3-bisphosphoglycerate-independent phosphoglycerate mutase: 124443895.
9) 2-Phospho-D-glycerate <=> Phosphoenolpyruvate. 2-Phospho-D-glycerate <=> Phosphoenolpyruvate + H2O (R00658, EC 4.2.1.11). Catalysed by enolase 1/2/3: 124443872; enolase 4: 124443786.
10) Phosphoenolpyruvate => Pyruvate. ATP + Pyruvate <=> ADP + Phosphoenolpyruvate (R00200, EC 2.7.1.40). Catalysed by pyruvate kinase: 124450738.

[Citrate cycle (TCA cycle, Krebs cycle) (module M00009, complete in this genome)]
1) Acetyl-CoA + Oxaloacetate <=> Citrate. Citrate + CoA <=> Acetyl-CoA + H2O + Oxaloacetate (R00351, EC 2.3.3.1). Catalysed by citrate synthase: 124440207.
2) Citrate => Isocitrate. Citrate <=> cis-Aconitate + H2O (R01325, EC 4.2.1.3). Catalysed by aconitate hydratase: 124446081, 124449285, 124450664. Then: Isocitrate <=> cis-Aconitate + H2O (R01900, EC 4.2.1.3). Catalysed by aconitate hydratase: 124446081, 124449285, 124450664. Alternatively: Citrate <=> Isocitrate (R01324, EC 4.2.1.3). Catalysed by aconitate hydratase: 124446081, 124449285, 124450664.
3) Isocitrate => 2-Oxoglutarate. Isocitrate + NADP+ <=> Oxalosuccinate + NADPH + H+ (R01899, EC 1.1.1.42). Catalysed by isocitrate dehydrogenase: 124433420, 124453108. Then: Oxalosuccinate <=> 2-Oxoglutarate + CO2 (R00268, EC 1.1.1.42). Catalysed by isocitrate dehydrogenase: 124433420, 124453108. Alternatively: Isocitrate + NADP+ <=> 2-Oxoglutarate + CO2 + NADPH + H+ (R00267, EC 1.1.1.42). Catalysed by isocitrate dehydrogenase: 124433420, 124453108. Alternatively: Isocitrate + NAD+ <=> 2-Oxoglutarate + CO2 + NADH + H+ (R00709, EC 1.1.1.41). Catalysed by isocitrate dehydrogenase (NAD+): 124444958, 124447422, 124459468.
4) 2-Oxoglutarate + Enzyme N6-(lipoyl)lysine => [Dihydrolipoyllysine-residue succinyltransferase] S-succinyldihydrolipoyllysine. 2-Oxoglutarate + Thiamin diphosphate <=> 3-Carboxy-1-hydroxypropyl-ThPP + CO2 (R00621, EC 1.2.4.2). Catalysed by 2-oxoglutarate dehydrogenase E1 component: 124453052. Then: 3-Carboxy-1-hydroxypropyl-ThPP + Enzyme N6-(lipoyl)lysine <=> [Dihydrolipoyllysine-residue succinyltransferase] S-succinyldihydrolipoyllysine + Thiamin diphosphate (R03316, EC 1.2.4.2). Catalysed by 2-oxoglutarate dehydrogenase E1 component: 124453052. Alternatively: 2-Oxoglutarate + Enzyme N6-(lipoyl)lysine <=> [Dihydrolipoyllysine-residue succinyltransferase] S-succinyldihydrolipoyllysine + CO2 (R01700, EC 1.2.4.2). Catalysed by 2-oxoglutarate dehydrogenase E1 component: 124453052.
5) [Dihydrolipoyllysine-residue succinyltransferase] S-succinyldihydrolipoyllysine => Succinyl-CoA + Enzyme N6-(dihydrolipoyl)lysine. Succinyl-CoA + Enzyme N6-(dihydrolipoyl)lysine <=> CoA + [Dihydrolipoyllysine-residue succinyltransferase] S-succinyldihydrolipoyllysine (R02570, EC 2.3.1.61). Catalysed by 2-oxoglutarate dehydrogenase E2 component (dihydrolipoamide succinyltransferase): 124441944.
6) Enzyme N6-(dihydrolipoyl)lysine => Enzyme N6-(lipoyl)lysine. Enzyme N6-(dihydrolipoyl)lysine + NAD+ <=> Enzyme N6-(lipoyl)lysine + NADH + H+ (R07618, EC 1.8.1.4). Catalysed by dihydrolipoyl dehydrogenase: 124445064.
7) Succinyl-CoA <=> Succinate. GTP + Succinate + CoA <=> GDP + Orthophosphate + Succinyl-CoA (R00432, EC 6.2.1.4). Catalysed by succinyl-CoA synthetase alpha subunit: 124444280; succinyl-CoA synthetase beta subunit: 124434777, 124446312. Alternatively: ITP + Succinate + CoA <=> IDP + Orthophosphate + Succinyl-CoA (R00727, EC 6.2.1.4). Catalysed by succinyl-CoA synthetase alpha subunit: 124444280; succinyl-CoA synthetase beta subunit: 124434777, 124446312.
8) Succinate <=> Fumarate. Quinone + Succinate <=> Hydroquinone + Fumarate (R02164, EC 1.3.5.1). Catalysed by succinate dehydrogenase (ubiquinone) flavoprotein subunit: 124433486; succinate dehydrogenase (ubiquinone) iron-sulfur subunit: 124443668; succinate dehydrogenase (ubiquinone) cytochrome b560 subunit: 124446065; succinate dehydrogenase (ubiquinone) membrane anchor subunit: 124445781.
9) Fumarate <=> (S)-Malate. (S)-Malate <=> Fumarate + H2O (R01082, EC 4.2.1.2). Catalysed by fumarate hydratase, class II: 124440941.
10) (S)-Malate <=> Oxaloacetate. (S)-Malate + NAD+ <=> Oxaloacetate + NADH + H+ (R00342, EC 1.1.1.37). Catalysed by malate dehydrogenase: 124442753; malate dehydrogenase: 124435551, 124449322.

[Pentose phosphate pathway, oxidative phase, glucose-6P => ribulose-5P (module M00006, complete in this genome)]
1) beta-D-Glucose 6-phosphate => D-Glucono-1,5-lactone 6-phosphate. beta-D-Glucose 6-phosphate + NADP+ <=> D-Glucono-1,5-lactone 6-phosphate + NADPH + H+ (R02736, EC 1.1.1.363, 1.1.1.49). Catalysed by glucose-6-phosphate 1-dehydrogenase: 124435403; hexose-6-phosphate dehydrogenase: 124452585. Alternatively: beta-D-Glucose 6-phosphate + NAD+ <=> D-Glucono-1,5-lactone 6-phosphate + NADH + H+ (R10907, EC 1.1.1.363). Catalysed by glucose-6-phosphate 1-dehydrogenase: 124435403.
2) D-Glucono-1,5-lactone 6-phosphate => 6-Phospho-D-gluconate. D-Glucono-1,5-lactone 6-phosphate + H2O <=> 6-Phospho-D-gluconate (R02035, EC 3.1.1.31). Catalysed by 6-phosphogluconolactonase: 124437519; hexose-6-phosphate dehydrogenase: 124452585.
3) 6-Phospho-D-gluconate => D-Ribulose 5-phosphate. 6-Phospho-D-gluconate + NADP+ <=> D-Ribulose 5-phosphate + CO2 + NADPH + H+ (R01528, EC 1.1.1.44). Catalysed by 6-phosphogluconate dehydrogenase: 124443737. Alternatively: 6-Phospho-D-gluconate + NAD+ <=> D-Ribulose 5-phosphate + CO2 + NADH + H+ (R10221, EC 1.1.1.343). Catalysed by 6-phosphogluconate dehydrogenase: 124443737.

[Glycine cleavage system (module M00621, complete in this genome)]
1) Glycine + Lipoylprotein <=> [Protein]-S8-aminomethyldihydrolipoyllysine + CO2 (R03425, EC 1.4.4.2). Catalysed by glycine cleavage system P protein (glycine dehydrogenase): 124444368.
2) [Protein]-S8-aminomethyldihydrolipoyllysine + Tetrahydrofolate <=> Dihydrolipoylprotein + 5,10-Methylenetetrahydrofolate + Ammonia (R04125, EC 2.1.2.10). Catalysed by glycine cleavage system T protein (aminomethyltransferase): 124434967.
3) Dihydrolipoylprotein => Lipoylprotein. Dihydrolipoylprotein + NAD+ <=> Lipoylprotein + NADH + H+ (R03815, EC 1.8.1.4). Catalysed by dihydrolipoyl dehydrogenase: 124445064.
4) From the substrate of step 2: Glycine + Tetrahydrofolate => Ammonia + 5,10-Methylenetetrahydrofolate. Glycine + Tetrahydrofolate + NAD+ <=> 5,10-Methylenetetrahydrofolate + Ammonia + CO2 + NADH + H+ (R01221, EC 1.4.1.27). Catalysed by glycine cleavage system P protein (glycine dehydrogenase): 124444368; dihydrolipoyl dehydrogenase: 124445064; glycine cleavage system T protein (aminomethyltransferase): 124434967; glycine cleavage system H protein: 124437066.

[Serine biosynthesis, glycerate-3P => serine (module M00020, complete in this genome)]
1) 3-Phospho-D-glycerate => 3-Phosphonooxypyruvate. 3-Phospho-D-glycerate + NAD+ <=> 3-Phosphonooxypyruvate + NADH + H+ (R01513, EC 1.1.1.95). Catalysed by D-3-phosphoglycerate dehydrogenase / 2-oxoglutarate reductase: 124440697.
2) 3-Phosphonooxypyruvate => O-Phospho-L-serine. O-Phospho-L-serine + 2-Oxoglutarate <=> 3-Phosphonooxypyruvate + L-Glutamate (R04173, EC 2.6.1.52). Catalysed by phosphoserine aminotransferase: 124450983.
3) O-Phospho-L-serine => L-Serine. O-Phospho-L-serine + H2O <=> L-Serine + Orthophosphate (R00582, EC 3.1.3.3). Catalysed by phosphoserine phosphatase: 124434990.

[Propanoyl-CoA metabolism, propanoyl-CoA => succinyl-CoA (module M00741, complete in this genome)]
1) Propanoyl-CoA => (S)-Methylmalonyl-CoA. ATP + Propanoyl-CoA + HCO3- <=> ADP + Orthophosphate + (S)-Methylmalonyl-CoA (R01859, EC 6.4.1.3). Catalysed by propionyl-CoA carboxylase alpha subunit: 124446733; propionyl-CoA carboxylase beta subunit: 124445297.
2) (S)-Methylmalonyl-CoA => (R)-Methylmalonyl-CoA. (R)-Methylmalonyl-CoA <=> (S)-Methylmalonyl-CoA (R02765, EC 5.1.99.1). Catalysed by methylmalonyl-CoA/ethylmalonyl-CoA epimerase: 124448114.
3) (R)-Methylmalonyl-CoA <=> Succinyl-CoA (R00833, EC 5.4.99.2). Catalysed by methylmalonyl-CoA mutase: 124438120.

[Pentose phosphate pathway (Pentose phosphate cycle) (module M00004, partly present)]
1) beta-D-Glucose 6-phosphate => D-Glucono-1,5-lactone 6-phosphate. Reaction R02736 (124435403, 124452585), as in step 1 of module M00006. Alternatively: Reaction R10907 (124435403), as in step 1 of module M00006.
2) D-Glucono-1,5-lactone 6-phosphate => 6-Phospho-D-gluconate. Reaction R02035 (124437519, 124452585), as in step 2 of module M00006.
3) 6-Phospho-D-gluconate => D-Ribulose 5-phosphate. Reaction R01528 (124443737), as in step 3 of module M00006. Alternatively: Reaction R10221 (124443737), as in step 3 of module M00006.
4) D-Ribulose 5-phosphate <=> D-Xylulose 5-phosphate (R01529, EC 5.1.3.1). Catalysed by ribulose-phosphate 3-epimerase: 124440624.
5) From the product of step 3: D-Ribulose 5-phosphate <=> D-Ribose 5-phosphate. Reaction R01056.
6) D-Ribose 5-phosphate + D-Xylulose 5-phosphate <=> Sedoheptulose 7-phosphate + D-Glyceraldehyde 3-phosphate. Sedoheptulose 7-phosphate + D-Glyceraldehyde 3-phosphate <=> D-Ribose 5-phosphate + D-Xylulose 5-phosphate (R01641, EC 2.2.1.1). Catalysed by transketolase: 124434408, 124434478.
7) Sedoheptulose 7-phosphate + D-Glyceraldehyde 3-phosphate <=> D-Erythrose 4-phosphate + D-Fructose 6-phosphate (R08575, EC 2.2.1.2). Catalysed by transaldolase: 124438444.
8) D-Erythrose 4-phosphate + D-Xylulose 5-phosphate <=> D-Fructose 6-phosphate + D-Glyceraldehyde 3-phosphate. D-Fructose 6-phosphate + D-Glyceraldehyde 3-phosphate <=> D-Erythrose 4-phosphate + D-Xylulose 5-phosphate (R01067, EC 2.2.1.1). Catalysed by transketolase: 124434408, 124434478.
9) D-Fructose 6-phosphate <=> alpha-D-Glucose 6-phosphate. Reaction R13199 (124436373), as in step 2 of module M00001.
10) alpha-D-Glucose 6-phosphate <=> beta-D-Glucose 6-phosphate (R02739, EC 5.3.1.9). Catalysed by glucose-6-phosphate isomerase: 124436373.

[Reductive pentose phosphate cycle (Calvin cycle) (module M00165, partly present)]
1) CO2 + D-Ribulose 1,5-bisphosphate => 3-Phospho-D-glycerate. Reaction R00024.
2) 3-Phospho-D-glycerate <=> 3-Phospho-D-glyceroyl phosphate. Reaction R01512 (124445642), as in step 7 of module M00001.
3) 3-Phospho-D-glyceroyl phosphate <=> D-Glyceraldehyde 3-phosphate. Reaction R01061 (124444927), as in step 6 of module M00001.
4) D-Glyceraldehyde 3-phosphate <=> Glycerone phosphate. Reaction R01015 (124443624), as in step 5 of module M00001.
5) D-Glyceraldehyde 3-phosphate + Glycerone phosphate <=> D-Fructose 1,6-bisphosphate. Reaction R01068 (124434917), as in step 4 of module M00001.
6) D-Fructose 1,6-bisphosphate => D-Fructose 6-phosphate. D-Fructose 1,6-bisphosphate + H2O <=> D-Fructose 6-phosphate + Orthophosphate (R00762, EC 3.1.3.11). Catalysed by fructose-1,6-bisphosphatase I: 124450269.
7) D-Fructose 6-phosphate + D-Glyceraldehyde 3-phosphate <=> D-Erythrose 4-phosphate + D-Xylulose 5-phosphate. Reaction R01067 (124434408, 124434478), as in step 8 of module M00004.
8) D-Erythrose 4-phosphate + Glycerone phosphate => Sedoheptulose 1,7-bisphosphate. Sedoheptulose 1,7-bisphosphate <=> Glycerone phosphate + D-Erythrose 4-phosphate (R01829, EC 4.1.2.13). Catalysed by fructose-bisphosphate aldolase, class I: 124434917.
9) From the product of step 7: D-Erythrose 4-phosphate + D-Fructose 6-phosphate <=> Sedoheptulose 7-phosphate + D-Glyceraldehyde 3-phosphate. Reaction R08575 (124438444), as in step 7 of module M00004.
10) From the product of step 8: Sedoheptulose 1,7-bisphosphate => Sedoheptulose 7-phosphate. Reaction R01845.
11) Sedoheptulose 7-phosphate + D-Glyceraldehyde 3-phosphate <=> D-Ribose 5-phosphate + D-Xylulose 5-phosphate. Reaction R01641 (124434408, 124434478), as in step 6 of module M00004.
12) D-Ribose 5-phosphate <=> D-Ribulose 5-phosphate. Reaction R01056.
13) From the product of step 11: D-Xylulose 5-phosphate <=> D-Ribulose 5-phosphate. Reaction R01529 (124440624), as in step 4 of module M00004.
14) D-Ribulose 5-phosphate => D-Ribulose 1,5-bisphosphate. Reaction R01523.

[Photorespiration (module M00532, partly present)]
1) D-Ribulose 1,5-bisphosphate => 2-Phosphoglycolate + 3-Phospho-D-glycerate. Reaction R03140.
2) 2-Phosphoglycolate => Glycolate. 2-Phosphoglycolate + H2O <=> Glycolate + Orthophosphate (R01334, EC 3.1.3.18). Catalysed by phosphoglycolate phosphatase: 124446453.
3) Glycolate + Oxygen <=> Glyoxylate + Hydrogen peroxide (R00475, EC 1.1.3.15). Catalysed by (S)-2-hydroxy-acid oxidase: 124442981, 124442982, 124442983.
4) Hydrogen peroxide => Oxygen. 2 Hydrogen peroxide <=> Oxygen + 2 H2O (R00009, EC 1.11.1.6). Catalysed by catalase: 124439283.
5) From the product of step 3: Glyoxylate + L-Glutamate => 2-Oxoglutarate + Glycine. Glycine + 2-Oxoglutarate <=> Glyoxylate + L-Glutamate (R00372, EC 2.6.1.44). Catalysed by alanine-glyoxylate transaminase / (R)-3-amino-2-methylpropionate-pyruvate transaminase: 124437530; alanine-glyoxylate transaminase / serine-glyoxylate transaminase / serine-pyruvate transaminase: 124441699.
  Alternative to step 5: Glyoxylate => Glycine. L-Alanine + Glyoxylate <=> Pyruvate + Glycine (R00369, EC 2.6.1.44). Catalysed by alanine-glyoxylate transaminase / (R)-3-amino-2-methylpropionate-pyruvate transaminase: 124437530; alanine-glyoxylate transaminase / serine-glyoxylate transaminase / serine-pyruvate transaminase: 124441699.
6) Glycine => L-Serine. 5,10-Methylenetetrahydrofolate + Glycine + H2O <=> Tetrahydrofolate + L-Serine (R00945, EC 2.1.2.1). Catalysed by glycine hydroxymethyltransferase: 124440325, 124448174.
7) L-Serine + Glyoxylate <=> Hydroxypyruvate + Glycine (R00588, EC 2.6.1.45). Catalysed by alanine-glyoxylate transaminase / serine-glyoxylate transaminase / serine-pyruvate transaminase: 124441699.
8) Hydroxypyruvate => D-Glycerate. Reaction R01388 or R01392.
9) D-Glycerate => 3-Phospho-D-glycerate. Reaction R01514.
10) From the product of step 7: Glycine => Ammonia. Reaction R01221 (124444368, 124445064, 124434967, 124437066), as in step 4 of module M00621.

[Malonate semialdehyde pathway, propanoyl-CoA => acetyl-CoA (module M00013, partly present)]
1) Propanoyl-CoA => Propenoyl-CoA. Electron-transferring flavoprotein + Propanoyl-CoA <=> Reduced electron-transferring flavoprotein + Propenoyl-CoA (R04432, EC 1.3.8.1). Catalysed by butyryl-CoA dehydrogenase: 124435226. Alternatively: Propanoyl-CoA + Oxygen <=> Propenoyl-CoA + Hydrogen peroxide (R12356, EC 1.3.3.6). Catalysed by acyl-CoA oxidase: 124434946, 124438918, 124452833.
2) Propenoyl-CoA => 3-Hydroxypropionyl-CoA. 3-Hydroxypropionyl-CoA <=> Propenoyl-CoA + H2O (R03045, EC 4.2.1.17). Catalysed by enoyl-CoA hydratase: 124447800.
3) 3-Hydroxypropionyl-CoA => 3-Hydroxypropanoate. 3-Hydroxypropanoate + CoA <=> 3-Hydroxypropionyl-CoA + H2O (R03158, EC 3.1.2.4). Catalysed by 3-hydroxyisobutyryl-CoA hydrolase: 124434275.
4) 3-Hydroxypropanoate => 3-Oxopropanoate. Reaction R01608.
5) 3-Oxopropanoate => Acetyl-CoA. 3-Oxopropanoate + CoA + NAD+ <=> Acetyl-CoA + CO2 + NADH + H+ (R00705, EC 1.2.1.18, 1.2.1.27). Catalysed by malonate-semialdehyde dehydrogenase (acetylating) / methylmalonate-semialdehyde dehydrogenase: 124452436. Alternatively: 3-Oxopropanoate + CoA + NADP+ <=> Acetyl-CoA + CO2 + NADPH + H+ (R00706, EC 1.2.1.18). Catalysed by malonate-semialdehyde dehydrogenase (acetylating) / methylmalonate-semialdehyde dehydrogenase: 124452436.

[Further reactions]
  Crotonoyl-CoA <=> (S)-3-Hydroxybutanoyl-CoA. (S)-3-Hydroxybutanoyl-CoA <=> Crotonoyl-CoA + H2O (R03026, EC 4.2.1.17). Catalysed by enoyl-CoA hydratase: 124447800.
  Acetoacetyl-CoA <=> Acetyl-CoA. 2 Acetyl-CoA <=> CoA + Acetoacetyl-CoA (R00238, EC 2.3.1.9). Catalysed by acetyl-CoA C-acetyltransferase: 124442000, 124443083.
  (2S)-Ethylmalonyl-CoA <=> (2R)-Ethylmalonyl-CoA (R09979, EC 5.1.99.1). Catalysed by methylmalonyl-CoA/ethylmalonyl-CoA epimerase: 124448114.
  Pyruvate => Oxaloacetate. ATP + Pyruvate + HCO3- <=> ADP + Orthophosphate + Oxaloacetate (R00344, EC 6.4.1.1). Catalysed by pyruvate carboxylase: 124441973.
  D-Glycerate => 2-Phospho-D-glycerate. D-Glycerate + ATP <=> 2-Phospho-D-glycerate + ADP (R08572, EC 2.7.1.165). Catalysed by glycerate 2-kinase: 124445196.
  Oxaloacetate <=> L-Aspartate. L-Aspartate + 2-Oxoglutarate <=> Oxaloacetate + L-Glutamate (R00355, EC 2.6.1.1). Catalysed by aspartate aminotransferase, cytoplasmic: 124444660; aspartate aminotransferase, mitochondrial: 124436797.
  Pyruvate <=> L-Alanine. L-Alanine + 2-Oxoglutarate <=> Pyruvate + L-Glutamate (R00258, EC 2.6.1.2). Catalysed by alanine transaminase: 124437269.
  Acetate => Acetyl-CoA. ATP + Acetate + CoA <=> AMP + Diphosphate + Acetyl-CoA (R00235, EC 6.2.1.1). Catalysed by acetyl-CoA synthetase: 124441301, 124445063.
  Glycerone => Glycerone phosphate. ATP + Glycerone <=> ADP + Glycerone phosphate (R01011, EC 2.7.1.29). Catalysed by triose/dihydroxyacetone kinase / FAD-AMP lyase (cyclizing): 124441741.
  (S)-Malate <=> Pyruvate + CO2. (S)-Malate + NADP+ <=> Pyruvate + CO2 + NADPH + H+ (R00216, EC 1.1.1.40). Catalysed by malate dehydrogenase (oxaloacetate-decarboxylating)(NADP+): 124442367.
  O-Acetyl-L-serine + Hydrogen sulfide => L-Cysteine. O-Acetyl-L-serine + Hydrogen sulfide <=> L-Cysteine + Acetate (R00897, EC 2.5.1.47). Catalysed by cysteine synthase: 124452590.
  D-Ribose 5-phosphate <=> 5-Phospho-alpha-D-ribose 1-diphosphate. ATP + D-Ribose 5-phosphate <=> AMP + 5-Phospho-alpha-D-ribose 1-diphosphate (R01049, EC 2.7.6.1). Catalysed by ribose-phosphate pyrophosphokinase: 124446721.
  (S)-Malate <=> Acetyl-CoA + Glyoxylate. (S)-Malate + CoA <=> Acetyl-CoA + H2O + Glyoxylate (R00472, EC 2.3.3.9). Catalysed by malate synthase: 124435439.
  Pyruvate => Acetyl-CoA. Pyruvate + CoA + NAD+ <=> Acetyl-CoA + CO2 + NADH + H+ (R00209, EC 1.2.1.104). Catalysed by pyruvate dehydrogenase E1 component subunit alpha: 124441807; pyruvate dehydrogenase E1 component subunit beta: 124434163; dihydrolipoyl dehydrogenase: 124445064; pyruvate dehydrogenase E2 component (dihydrolipoyllysine-residue acetyltransferase): 124435698, 124455462, 124457553.
  Butanoyl-CoA => Crotonoyl-CoA. Butanoyl-CoA + FAD <=> FADH2 + Crotonoyl-CoA (R01175, EC 1.3.3.6, 1.3.8.1). Catalysed by acyl-CoA oxidase: 124434946, 124438918, 124452833; butyryl-CoA dehydrogenase: 124435226.
  2-Oxoglutarate => Succinyl-CoA. 2-Oxoglutarate + CoA + NAD+ <=> Succinyl-CoA + CO2 + NADH + H+ (R08549, EC 1.2.1.105). Catalysed by 2-oxoglutarate dehydrogenase E1 component: 124453052; dihydrolipoyl dehydrogenase: 124445064; 2-oxoglutarate dehydrogenase E2 component (dihydrolipoamide succinyltransferase): 124441944.
  alpha-D-Glucose 6-phosphate <=> beta-D-Fructose 6-phosphate (R02740, EC 5.3.1.9). Catalysed by glucose-6-phosphate isomerase: 124436373.
  L-Serine => Ammonia + Pyruvate. L-Serine <=> Pyruvate + Ammonia (R00220, EC 4.3.1.17, 4.3.1.19). Catalysed by L-serine/L-threonine ammonia-lyase: 124433737.
  Ammonia => Carbamoyl phosphate. 2 ATP + Ammonia + CO2 + H2O <=> 2 ADP + Orthophosphate + Carbamoyl phosphate (R00149, EC 6.3.4.16). Catalysed by carbamoyl-phosphate synthase (ammonia): 124452820.
  Formaldehyde => Formate. S-Formylglutathione + H2O <=> Formate + Glutathione (R00527, EC 3.1.2.12). Catalysed by S-formylglutathione hydrolase: 124446490.
  Formaldehyde => Formate. S-(Hydroxymethyl)glutathione + NAD+ <=> S-Formylglutathione + NADH + H+ (R06983, EC 1.1.1.284). Catalysed by S-(hydroxymethyl)glutathione dehydrogenase / alcohol dehydrogenase: 124455580.
  D-Glucono-1,5-lactone => D-Gluconic acid. D-Glucono-1,5-lactone + H2O <=> D-Gluconic acid (R01519, EC 3.1.1.17). Catalysed by gluconolactonase: 124452450.

[Modules complete in this genome]
  Serine biosynthesis, glycerate-3P => serine (M00020)
  Citrate cycle, first carbon oxidation, oxaloacetate => 2-oxoglutarate (M00010)
  Citrate cycle, second carbon oxidation, 2-oxoglutarate => oxaloacetate (M00011)
  Glycolysis, core module involving three-carbon compounds (M00002)
  PRPP biosynthesis, ribose-5P => PRPP (M00005)
  Pentose phosphate pathway, oxidative phase, glucose-6P => ribulose-5P (M00006)
  Glycolysis (Embden-Meyerhof pathway), glucose => pyruvate (M00001)
  Citrate cycle (TCA cycle, Krebs cycle) (M00009)
  Propanoyl-CoA metabolism, propanoyl-CoA => succinyl-CoA (M00741)
  Glycine cleavage system (M00621)
  Pyruvate oxidation, pyruvate => acetyl-CoA (M00307)
